Valine, leucine and isoleucine degradation in an organism or community that the file does not name
Subsystem of SRR9220156.asm1 (Gibbons-Lab/2021_microbiome_course_data), a genome-scale metabolic model of an organism or community that the file does not name. It holds 12 reactions and 17 genes.
The model file names no subsystems; reactions are grouped by the subsystem or pathway that their identifiers have in BiGG, VMH, KEGG or MetaCyc, so a group may be only a fragment of its pathway.

1. Methylcrotonoyl-CoA carboxylase, EC 6.4.1.4
   3-Methylbut-2-enoyl-CoA + ATP + Bicarbonate → 3-Methylglutaconyl-CoA + ADP + H+ + Phosphate  (cytosol)
   Genes: k141_164_19

2. Methylglutaconyl-CoA hydratase, EC 4.2.1.18
   3-Methylglutaconyl-CoA + H2O ⇌ Hydroxymethylglutaryl CoA  (cytosol)
   Genes: k141_110_78 or k141_94_5

3. MCTC_1
   3-Methylbut-2-enoyl-CoA + ATP + Bicarbonate → 3-Methylglutaconyl-CoA + ADP + Phosphate + H+  (cytosol)
   Genes: k141_123_61

4. 2-oxoisovalerate dehydrogenase (acylating; 4-methyl-2-oxopentaoate), EC 1.2.1.25
   4-Methyl-2-oxopentanoate + Coenzyme A + Nicotinamide adenine dinucleotide ⇌ CO2 + Isovaleryl-CoA + Nicotinamide adenine dinucleotide - reduced  (cytosol)
   Genes: (k141_206_159 and k141_233_3) or (k141_233_3 and k141_278_22) or (k141_278_21 and k141_278_22)

5. 2-oxoisovalerate dehydrogenase (acylating; 3-methyl-2-oxobutanoate), EC 1.2.1.25
   3-Methyl-2-oxobutanoate + Coenzyme A + Nicotinamide adenine dinucleotide → CO2 + Isobutyryl-CoA + Nicotinamide adenine dinucleotide - reduced  (cytosol)
   Genes: (k141_206_159 and k141_233_3) or (k141_233_3 and k141_278_22) or (k141_278_21 and k141_278_22)

6. R02661
   Flavin adenine dinucleotide oxidized + Isobutyryl-CoA ⇌ 2-Methylprop-2-enoyl-CoA + Flavin adenine dinucleotide reduced  (cytosol)
   Genes: k141_213_1

7. 3-hydroxyacyl-CoA dehydratase (3-hydroxyisobutyryl-CoA) (mitochondria), EC 4.2.1.17
   2-Methylprop-2-enoyl-CoA + H2O → (S)-3-Hydroxyisobutyryl-CoA  (cytosol)
   Genes: k141_110_78 or k141_285_75 or k141_94_5

8. 2-oxoisovalerate dehydrogenase (acylating; 3-methyl-2-oxopentanoate), EC 1.2.1.25
   (S)-3-Methyl-2-oxopentanoate + Coenzyme A + Nicotinamide adenine dinucleotide → 2-Methylbutanoyl-CoA + CO2 + Nicotinamide adenine dinucleotide - reduced  (cytosol)
   Genes: (k141_206_159 and k141_233_3) or (k141_233_3 and k141_278_22) or (k141_278_21 and k141_278_22)

9. 2-oxoisovalerate dehydrogenase (acylating; 3-methyl-2-oxopentanoate), EC 1.3.99.3
   2-Methylbutanoyl-CoA + Flavin adenine dinucleotide oxidized → Trans-2-Methylbut-2-enoyl-CoA + Flavin adenine dinucleotide reduced  (cytosol)
   Genes: k141_213_1

10. 2 Methylprop 2 enoyl CoA  2 Methylbut 2 enoyl CoA, EC 4.2.1.17
   Trans-2-Methylbut-2-enoyl-CoA + H2O → (S)-3-Hydroxy-2-methylbutyryl-CoA  (cytosol)
   Genes: k141_110_78 or k141_24_6 or k141_285_75 or k141_94_5

11. 3 hydroxyacyl CoA dehydrogenase  2 Methylacetoacetyl CoA, EC 1.1.1.178, 1.1.1.35
   (S)-3-Hydroxy-2-methylbutyryl-CoA + Nicotinamide adenine dinucleotide ⇌ 2-Methyl-3-acetoacetyl-CoA + H+ + Nicotinamide adenine dinucleotide - reduced  (cytosol)
   Genes: k141_123_91 or k141_207_52 or k141_39_1

12. 2-Methylacetyl-CoA thiolase, EC 2.3.1.16, 2.3.1.9
   2-Methyl-3-acetoacetyl-CoA + Coenzyme A → Acetyl-CoA + Propanoyl-CoA  (cytosol)
   Genes: k141_110_158 or k141_110_34 or k141_123_90

Genes: k141_213_1, k141_110_78, k141_285_75, k141_94_5, k141_24_6, k141_123_91, k141_207_52, k141_39_1, k141_110_158, k141_110_34, k141_123_90, k141_164_19, k141_123_61, k141_206_159, k141_233_3, k141_278_22, k141_278_21